One subsystem of P1_H3 (Mvgnu/glyclact), a genome-scale metabolic model of an organism or community that the file does not name: 35 reactions and 16 genes.
The model file names no subsystems; reactions are grouped by the subsystem or pathway that their identifiers have in BiGG, VMH, KEGG or MetaCyc, so a group may be only a fragment of its pathway.

reaction | equation | compartment | EC | gene rule | PMID
Acetyl-CoA acyltransferase (hexadecanoyl-CoA), (r) | 3-Oxooctadecanoyl-CoA + CoA ⇌ Acetyl-CoA + Palmitoyl-CoA (n-C16:0CoA) | cytosol | - | PNJCJDOM_05259 | -
Acetyl-CoA C-acetyltransferase | 2 Acetyl-CoA ⇌ Acetoacetyl-CoA + CoA | cytosol | 2.3.1.9 | PNJCJDOM_02041 or PNJCJDOM_03252 or PNJCJDOM_05259 | -
Acetyl-CoA C-acyltransferase (butanoyl-CoA) (r) | Acetyl-CoA + Butanoyl-CoA ⇌ 3-Oxohexanoyl-CoA + CoA | cytosol | 2.3.1.16, 2.3.1.9 | PNJCJDOM_03108 or PNJCJDOM_05259 | -
3-hydroxyacyl-CoA dehydrogenase (3-oxohexanoyl-CoA) | 3-Oxohexanoyl-CoA + H+ + NADH ⇌ (S)-3-Hydroxyhexanoyl-CoA + NAD+ | cytosol | 1.1.1.211, 1.1.1.35 | PNJCJDOM_03109 | -
3-hydroxyacyl-CoA dehydratase (3-hydroxyhexanoyl-CoA) | (S)-3-Hydroxyhexanoyl-CoA ⇌ H2O + Trans-Hex-2-enoyl-CoA | cytosol | 4.2.1.17, 4.2.1.74 | PNJCJDOM_01289 or PNJCJDOM_01463 or PNJCJDOM_04254 | -
Acetyl-CoA C-acyltransferase (hexanoyl-CoA) (r) | Acetyl-CoA + Hexanoyl-CoA (n-C6:0CoA) ⇌ 3-Oxooctanoyl-CoA + CoA | cytosol | 2.3.1.9 | PNJCJDOM_03108 or PNJCJDOM_05259 | -
3-hydroxyacyl-CoA dehydrogenase (3-oxooctanoyl-CoA) | 3-Oxooctanoyl-CoA + H+ + NADH ⇌ (S)-3-Hydroxyoctanoyl-CoA + NAD+ | cytosol | 1.1.1.211, 1.1.1.35 | PNJCJDOM_03109 | -
3-hydroxyacyl-CoA dehydratase (3-hydroxyoctanoyl-CoA) | (S)-3-Hydroxyoctanoyl-CoA ⇌ H2O + Trans-Oct-2-enoyl-CoA | cytosol | 4.2.1.17, 4.2.1.74 | PNJCJDOM_01289 or PNJCJDOM_01463 or PNJCJDOM_04254 | -
Acyl-CoA dehydrogenase (octanoyl-CoA) | FAD + Octanoyl-CoA (n-C8:0CoA) ⇌ FADH2 + Trans-Oct-2-enoyl-CoA | cytosol | 1.3.3.6, 1.3.8.7, 1.3.8.8, 1.3.99.-, 1.3.99.3 | - | -
Acetyl-CoA C-acyltransferase (octanoyl-CoA) (r) | Acetyl-CoA + Octanoyl-CoA (n-C8:0CoA) ⇌ 3-Oxodecanoyl-CoA + CoA | cytosol | 2.3.1.16, 2.3.1.9 | PNJCJDOM_03108 or PNJCJDOM_05259 | -
3-hydroxyacyl-CoA dehydrogenase (3-oxodecanoyl-CoA) | 3-Oxodecanoyl-CoA + H+ + NADH ⇌ (S)-3-Hydroxydecanoyl-CoA + NAD+ | cytosol | 1.1.1.211, 1.1.1.35 | PNJCJDOM_03109 | -
3-hydroxyacyl-CoA dehydratase (3-hydroxydecanoyl-CoA) | (S)-3-Hydroxydecanoyl-CoA ⇌ Trans-Dec-2-enoyl-CoA + H2O | cytosol | 4.2.1.17, 4.2.1.74 | PNJCJDOM_01289 or PNJCJDOM_01463 or PNJCJDOM_04254 | -
Acetyl-CoA C-acyltransferase (decanoyl-CoA) (r) | Acetyl-CoA + Decanoyl-CoA (n-C10:0CoA) ⇌ 3-Oxododecanoyl-CoA + CoA | cytosol | 2.3.1.9 | PNJCJDOM_02041 or PNJCJDOM_05259 | -
3-hydroxyacyl-CoA dehydrogenase (3-oxododecanoyl-CoA) | 3-Oxododecanoyl-CoA + H+ + NADH ⇌ (S)-3-Hydroxydodecanoyl-CoA + NAD+ | cytosol | 1.1.1.211, 1.1.1.35 | PNJCJDOM_03109 | -
3-hydroxyacyl-CoA dehydratase (3-hydroxydodecanoyl-CoA) | (S)-3-Hydroxydodecanoyl-CoA ⇌ Trans-Dodec-2-enoyl-CoA + H2O | cytosol | 4.2.1.17, 4.2.1.74 | PNJCJDOM_01289 | -
Acetyl-CoA C-acyltransferase (dodecanoyl-CoA) (r) | Acetyl-CoA + Dodecanoyl-CoA (n-C12:0CoA) ⇌ 3-Oxotetradecanoyl-CoA + CoA | cytosol | 2.3.1.16, 2.3.1.9 | PNJCJDOM_05259 | -
3-hydroxyacyl-CoA dehydrogenase (3-oxotetradecanoyl-CoA) | 3-Oxotetradecanoyl-CoA + H+ + NADH ⇌ (S)-3-Hydroxytetradecanoyl-CoA + NAD+ | cytosol | 1.1.1.211, 1.1.1.35 | PNJCJDOM_03109 | -
3-hydroxyacyl-CoA dehydratase (3-hydroxytetradecanoyl-CoA) | (S)-3-Hydroxytetradecanoyl-CoA ⇌ H2O + Trans-Tetradec-2-enoyl-CoA | cytosol | 4.2.1.17, 4.2.1.74 | PNJCJDOM_01289 or PNJCJDOM_01463 or PNJCJDOM_04254 | -
3-cis-2-trans-enoyl-CoA isomerase | Tetradecenoyl-CoA (n-C14:1CoA) ⇌ Trans-Tetradec-2-enoyl-CoA | cytosol | 5.3.3.8 | PNJCJDOM_01289 | -
Acetyl-CoA C-acyltransferase (tetradecanoyl-CoA) (r) | Acetyl-CoA + Tetradecanoyl-CoA (n-C14:0CoA) ⇌ 3-Oxohexadecanoyl-CoA + CoA | cytosol | 2.3.1.155, 2.3.1.16, 2.3.1.9 | PNJCJDOM_03108 or PNJCJDOM_05259 | -
3-hydroxyacyl-CoA dehydrogenase (3-oxohexadecanoyl-CoA) | 3-Oxohexadecanoyl-CoA + H+ + NADH ⇌ (S)-3-Hydroxyhexadecanoyl-CoA + NAD+ | cytosol | 1.1.1.211, 1.1.1.35 | PNJCJDOM_03109 | -
3-hydroxyacyl-CoA dehydratase (3-hydroxyhexadecanoyl-CoA) | (S)-3-Hydroxyhexadecanoyl-CoA ⇌ H2O + Trans-Hexadec-2-enoyl-CoA | cytosol | 4.2.1.17, 4.2.1.74 | PNJCJDOM_01289 or PNJCJDOM_01463 or PNJCJDOM_04254 | -
Acyl-CoA dehydrogenase (hexadecanoyl-CoA) | FAD + Palmitoyl-CoA (n-C16:0CoA) ⇌ FADH2 + Trans-Hexadec-2-enoyl-CoA | cytosol | 1.3.3.6, 1.3.8.7, 1.3.8.8, 1.3.8.9, 1.3.99.-, 1.3.99.3 | - | -
3-cis-2-trans-enoyl-CoA isomerase | Hexadecenoyl-CoA (n-C16:1CoA) ⇌ Trans-Hexadec-2-enoyl-CoA | cytosol | 5.3.3.8 | PNJCJDOM_01289 | -
Acetyl-CoA carboxylase | Acetyl-CoA + ATP + Bicarbonate → ADP + H+ + Malonyl CoA + Phosphate | cytosol | 6.4.1.2 | PNJCJDOM_01460 or (PNJCJDOM_01460 and PNJCJDOM_02692) or (PNJCJDOM_01769 and PNJCJDOM_02691 and PNJCJDOM_02692 and PNJCJDOM_02832 and PNJCJDOM_02833) | -
Malonyl-CoA-ACP transacylase | Acyl carrier protein + Malonyl CoA ⇌ CoA + Malonyl-[acyl-carrier protein] | cytosol | 2.3.1.-, 2.3.1.0, 2.3.1.39, 2.3.1.85, 2.3.1.86 | PNJCJDOM_01130 | -
Acetyl-CoA C-acyltransferase (3-oxovaleryl-CoA) | Acetyl-CoA + Propanoyl-CoA ⇌ 3-Ocopentanoyl-CoA + CoA | cytosol | - | PNJCJDOM_05259 | -
3-hydroxyacyl-CoA dehydrogenase (3-hydroxyacyl-CoA dehydrogenase (3-oxovaleryl-CoA)) | 3-Ocopentanoyl-CoA + H+ + NADH ⇌ 3-Hydroxypentoyl-CoA + NAD+ | cytosol | - | - | -
3-hydroxyacyl-CoA dehydratase (3-hydroxypentanoyl-CoA) | 3-Hydroxypentoyl-CoA ⇌ H2O + Pent-2-enoyl-CoA | cytosol | - | PNJCJDOM_01289 | -
Acyl-CoA dehydrogenase (octadecanoyl-CoA) | FAD + Stearoyl-CoA (n-C18:0CoA) ⇌ FADH2 + Trans-Octadec-2-enoyl-CoA | cytosol | - | - | -
3-cis-2-trans-enoyl-CoA isomerase | Octadecenoyl-CoA (n-C18:1CoA) ⇌ Trans-Octadec-2-enoyl-CoA | cytosol | 5.3.3.8 | PNJCJDOM_01289 | -
3-hydroxyacyl-CoA dehydratase (3-hydroxyoctadecanoyl-CoA) | (S)-3-Hydroxyoctadecanoyl-CoA ⇌ H2O + Trans-Octadec-2-enoyl-CoA | cytosol | 4.2.1.134, 4.2.1.17 | PNJCJDOM_01289 | -
3-hydroxyacyl-CoA dehydratase (3-hydroxybutanoyl-CoA) | (S)-3-Hydroxybutanoyl-CoA ⇌ Crotonoyl-CoA + H2O | cytosol | 4.2.1.150, 4.2.1.17, 4.2.1.55 | PNJCJDOM_01289 | -
Acyl-CoA dehydrogenase (butanoyl-CoA) | Crotonoyl-CoA + FADH2 → Butanoyl-CoA + FAD | cytosol | - | PNJCJDOM_04252 | -
Acyl-CoA dehydrogenase (butanoyl-CoA) | Butanoyl-CoA + FAD → Crotonoyl-CoA + FADH2 | cytosol | 1.3.3.6, 1.3.8.1, 1.3.8.7, 1.3.99.-, 1.3.99.3 | - | -

Genes: PNJCJDOM_02041, PNJCJDOM_03252, PNJCJDOM_05259, PNJCJDOM_03108, PNJCJDOM_01460, PNJCJDOM_02692, PNJCJDOM_01769, PNJCJDOM_02691, PNJCJDOM_02832, PNJCJDOM_02833, PNJCJDOM_04252, PNJCJDOM_01289, PNJCJDOM_01463, PNJCJDOM_04254, PNJCJDOM_03109, PNJCJDOM_01130

Subsystem: Membrane Lipid Metabolism